One subsystem of 1010840.4 (emmamglass/PATHGENN), a genome-scale metabolic model of Streptococcus pyogenes MGAS1882: 4 reactions and 4 genes.
The model file names no subsystems; reactions are grouped by the subsystem or pathway that their identifiers have in BiGG, VMH, KEGG or MetaCyc, so a group may be only a fragment of its pathway.
Gene identifiers with a prefix, such as spy:SPy_0917, appear to be sequence matches in KEGG and can belong to other species.

1. 4-Glutathionyl Cyclophosphamide Hydrolase, EC 2.5.1.18
   Aldophosphamide + GSH ⇌ 4-Glutathionyl cyclophosphamide + H2O  (cytosol)
   Genes: spy:SPy_0917 or sar:SAR0971

2. 2-phenyl-1,3-propanediol monocarbamate:NAD+ oxidoreductase, EC 1.1.1.1
   2-Phenyl-1,3-propanediol monocarbamate + NAD ⇌ 3-Carbamoyl-2-phenylpropionaldehyde + NADH + H+  (cytosol)
   Genes: std:SPPN_10495 or stg:MGAS15252_0061

3. 4-hydroxy-5-phenyltetrahydro-1,3-oxazin-2-one:NAD+ oxidoreductase, EC 1.1.1.1
   4-Hydroxy-5-phenyltetrahydro-1,3-oxazin-2-one + NAD → 5-Phenyl-1,3-oxazinane-2,4-dione + NADH + H+  (cytosol)
   Genes: std:SPPN_10495 or stg:MGAS15252_0061

4. alcophosphamide:NAD+ oxidoreductase, EC 1.1.1.1
   NADH + H+ + Aldophosphamide ⇌ Alcophosphamide + NAD  (cytosol)
   Genes: std:SPPN_10495 or stg:MGAS15252_0061

Subsystem: Drug metabolism - cytochrome P450